AGORA 1.03 Streptococcus anginosus 1_2_62CV: Lysine metabolism
Organism: Streptococcus anginosus 1_2_62CV
8 reactions and 6 genes.

1. Acetyl-L,L-diaminopimelate aminotransferase (ACEDIPIT)
   2-Oxoglutarate + N6-Acetyl-LL-2,6-diaminoheptanedioate ⇌ N Acetyl L 2 amino 6 oxopimelate + L-glutamate(1-)  (cytosol)
   Genes: 742820.3.peg.1717

2. 6-Amino-2-oxohexanoate cyclation (AOXHEXCYCL)
   6-amino-2-oxohexanoic acid ⇌ 1-piperideine-2-carboxylate + H2O  (cytosol)

3. N-acetyl-L,L-diaminopimelate deacetylase irreversible (DAPDAi)
   H2O + N6-Acetyl-LL-2,6-diaminoheptanedioate → LL-2,6-Diaminoheptanedioate + acetate  (cytosol)
   Genes: 742820.3.peg.1673

4. diaminopimelate epimerase (DAPE), EC 5.1.1.7
   LL-2,6-Diaminoheptanedioate ⇌ meso-2,6-Diaminoheptanedioate  (cytosol)

5. diaminopimelate decarboxylase (DAPDC), EC 4.1.1.20
   meso-2,6-Diaminoheptanedioate + H+ → CO2 + L-lysinium(1+)  (cytosol)
   Genes: 742820.3.peg.44

6. dihydrodipicolinate synthase (DHDPS)
   L-Aspartate 4-semialdehyde + pyruvate → 2,3-Dihydrodipicolinate + 2 H2O + H+  (cytosol)
   Genes: 742820.3.peg.1333 or 742820.3.peg.336

7. dihydrodipicolinate reductase (NADPH) (DHDPRy), EC 1.3.1.26
   2,3-Dihydrodipicolinate + H+ + NADPH → NADP+ + 2,3,4,5-Tetrahydrodipicolinate  (cytosol)
   Genes: 742820.3.peg.254

8. L-2-Amino-6-oxopimelate conversion to 2,3,4,5-Tetrahydrodipicolinate (spontaneous) (L2A6ODs)
   L-2-Amino-6-oxopimelate → H2O + H+ + 2,3,4,5-Tetrahydrodipicolinate  (cytosol)

Genes: 742820.3.peg.1717, 742820.3.peg.1673, 742820.3.peg.44, 742820.3.peg.254, 742820.3.peg.1333, 742820.3.peg.336